Pathway: Glycerophospholipid metabolism - Bordetella bronchiseptica RB50
KEGG pathway bbr00564
Organism: Bordetella bronchiseptica RB50 (Prokaryotes > Bacteria > Betaproteobacteria > Bordetella)
Derived from the reference map by orthology, which does not show that the pathway is active here.
Class: Metabolism > Lipid metabolism

Phosphatidylethanolamine (PE) biosynthesis, PA => PS => PE (module M00093, complete in this genome)
1. Phosphatidate => CDP-diacylglycerol. CTP + Phosphatidate <=> Diphosphate + CDP-diacylglycerol (R01799, EC 2.7.7.41). Catalysed by phosphatidate cytidylyltransferase: cdsA (BB2610).
2. CDP-diacylglycerol => Phosphatidylserine. CDP-diacylglycerol + L-Serine <=> CMP + Phosphatidylserine (R01800, EC 2.7.8.8). Catalysed by CDP-diacylglycerol---serine O-phosphatidyltransferase: pssA (BB3884).
3. Phosphatidylserine => Phosphatidylethanolamine. Phosphatidylserine <=> Phosphatidylethanolamine + CO2 (R02055, EC 4.1.1.65). Catalysed by phosphatidylserine decarboxylase: psd (BB2894).

Further reactions
  1,2-Diacyl-sn-glycerol => Phosphatidate. ATP + 1,2-Diacyl-sn-glycerol <=> ADP + Phosphatidate (R02240, EC 2.7.1.107). Catalysed by diacylglycerol kinase (ATP): dgkA (BB0959).
  Phosphatidylcholine => Choline phosphate + 1,2-Diacyl-sn-glycerol. Phosphatidylcholine + H2O <=> 1,2-Diacyl-sn-glycerol + Choline phosphate (R01312, EC 3.1.4.3). Catalysed by phospholipase C: BB3406.
  sn-Glycero-3-phosphocholine => sn-Glycerol 3-phosphate + Choline. sn-Glycero-3-phosphocholine + H2O <=> Choline + sn-Glycerol 3-phosphate (R01030, EC 3.1.4.46). Catalysed by glycerophosphoryl diester phosphodiesterase: ugpQ (BB3008).
  sn-Glycerol 3-phosphate <=> Glycerone phosphate. sn-Glycerol 3-phosphate + NAD+ <=> Glycerone phosphate + NADH + H+ (R00842, EC 1.1.1.94). Catalysed by glycerol-3-phosphate dehydrogenase (NAD(P)+): gpsA (BB0294).
  1-Acyl-sn-glycerol 3-phosphate => Phosphatidate. Phosphatidate + CoA <=> 1-Acyl-sn-glycerol 3-phosphate + Acyl-CoA (R02241, EC 2.3.1.51). Catalysed by 1-acyl-sn-glycerol-3-phosphate acyltransferase: BB4092, BB4401.
  sn-Glycerol 3-phosphate <=> Glycerone phosphate. sn-Glycerol 3-phosphate + NADP+ <=> Glycerone phosphate + NADPH + H+ (R00844, EC 1.1.1.94). Catalysed by glycerol-3-phosphate dehydrogenase (NAD(P)+): gpsA.
  sn-Glycerol 3-phosphate <=> Glycerone phosphate. sn-Glycerol 3-phosphate + FAD <=> Glycerone phosphate + FADH2 (R00848, EC 1.1.5.3). Catalysed by glycerol-3-phosphate dehydrogenase: BB3060.
  sn-Glycerol 3-phosphate => 1-Acyl-sn-glycerol 3-phosphate. Acyl phosphate + sn-Glycerol 3-phosphate <=> 1-Acyl-sn-glycerol 3-phosphate + Orthophosphate (R12241, EC 2.3.1.275). Catalysed by acyl phosphate:glycerol-3-phosphate acyltransferase: BB3021.
  Phosphatidylethanolamine => Ethanolamine phosphate + 1,2-Diacyl-sn-glycerol. Phosphatidylethanolamine + H2O <=> 1,2-Diacyl-sn-glycerol + Ethanolamine phosphate (R02052, EC 3.1.4.3). Catalysed by phospholipase C: BB3406.
  sn-Glycero-3-phosphoethanolamine => Ethanolamine + sn-Glycerol 3-phosphate. sn-Glycero-3-phosphoethanolamine + H2O <=> Ethanolamine + sn-Glycerol 3-phosphate (R01470, EC 3.1.4.46). Catalysed by glycerophosphoryl diester phosphodiesterase: ugpQ.
  CDP-diacylglycerol => Phosphatidylglycerophosphate. CDP-diacylglycerol + sn-Glycerol 3-phosphate <=> CMP + Phosphatidylglycerophosphate (R01801, EC 2.7.8.5). Catalysed by CDP-diacylglycerol---glycerol-3-phosphate 3-phosphatidyltransferase: pgsA (BB3342).
  Phosphatidylglycerophosphate => Phosphatidylglycerol. Phosphatidylglycerophosphate + H2O <=> Phosphatidylglycerol + Orthophosphate (R02029, EC 3.1.3.27). Catalysed by phosphatidylglycerophosphatase A: BB0955.
  Phosphatidylglycerol => 1,2-Diacyl-sn-glycerol + 1,2-Diacyl-sn-glycerol. Phosphatidylglycerol + H2O <=> 1,2-Diacyl-sn-glycerol + sn-Glycerol 3-phosphate (R02027, EC 3.1.4.3). Catalysed by phospholipase C: BB3406.
  Phosphatidylglycerol => Cardiolipin. 2 Phosphatidylglycerol <=> Cardiolipin + Glycerol (R07390, EC 2.7.8.-). Catalysed by cardiolipin synthase A/B: BB0117, BB1647, BB1969, BB2835.
  Phosphatidylglycerol => Cardiolipin. Phosphatidylglycerol + Phosphatidylethanolamine <=> Cardiolipin + Ethanolamine (R11062, EC 2.7.8.-). Catalysed by cardiolipin synthase C: BB0822.

Modules complete in this genome
  Phosphatidylethanolamine (PE) biosynthesis, PA => PS => PE (M00093)
